NAD Biosynthesis in Saccharomyces cerevisiae
Subsystem of yeast_1 (YeastsModels), a genome-scale metabolic model of Saccharomyces cerevisiae. It holds 30 reactions.

1. NAD diphosphatase, peroxisomal (898), EC 3.6.1.22
   H2O + Nicotinamide adenine dinucleotide ⇌ AMP + 2 H+ + NMN  (peroxisome)

2. NADH kinase (901), EC 2.7.1.23
   ATP + Nicotinamide adenine dinucleotide - reduced ⇌ ADP + H+ + Nicotinamide adenine dinucleotide phosphate - reduced  (cytoplasm)
   Evidence: PMID 15978040

3. NADH kinase mitochondrial (902), EC 2.7.1.23
   ATP + Nicotinamide adenine dinucleotide - reduced ⇌ ADP + H+ + Nicotinamide adenine dinucleotide phosphate - reduced  (mitochondrion)
   Evidence: PMID 15978040

4. NAD kinase (903), EC 2.7.1.23
   ATP + Nicotinamide adenine dinucleotide ⇌ ADP + H+ + Nicotinamide adenine dinucleotide phosphate  (cytoplasm)
   Evidence: PMID 15978040

5. NAD kinase, mitochondrial (904), EC 2.7.1.86
   ATP + Nicotinamide adenine dinucleotide ⇌ ADP + H+ + Nicotinamide adenine dinucleotide phosphate  (mitochondrion)
   Evidence: PMID 15978040

6. NAD nucleosidase (905)
   H2O + Nicotinamide adenine dinucleotide ⇌ ADPribose + H+ + Nicotinamide  (cytoplasm)

7. nicotinamidase (943), EC 3.5.1.19
   H2O + Nicotinamide ⇌ Nicotinate + Ammonium  (cytoplasm)

8. NAPRTase (914), EC 2.4.2.11
   H+ + Nicotinate + 5-Phospho-alpha-D-ribose 1-diphosphate ⇌ Nicotinate D-ribonucleotide + Diphosphate  (cytoplasm)

9. nicotinate-nucleotide adenylyltransferase (945), EC 2.7.7.1
   ATP + H+ + Nicotinate D-ribonucleotide ⇌ Deamino-NAD+ + Diphosphate  (cytoplasm)
   Evidence: PMID 15078171

10. NAD synthase (nh3) (911), EC 6.3.5.1
   ATP + Deamino-NAD+ + Ammonium ⇌ AMP + H+ + Nicotinamide adenine dinucleotide + Diphosphate  (cytoplasm)

11. nicotinate-nucleotide adenylyltransferase (1631), EC 2.7.7.1
   ATP + H+ + Nicotinate D-ribonucleotide ⇌ Deamino-NAD+ + Diphosphate  (cytoplasm)
   Evidence: PMID 15078171

12. nicotinate-nucleotide diphosphorylase (carboxylating) (947), EC 2.4.2.19
   2 H+ + 5-Phospho-alpha-D-ribose 1-diphosphate + Quinolinate ⇌ CO2 + Nicotinate D-ribonucleotide + Diphosphate  (cytoplasm)

13. Nicotinamide N-methyltransferase (949), EC 2.1.1.1
   S-Adenosyl-L-methionine + Nicotinamide ⇌ 1-Methylnicotinamide + S-Adenosyl-L-homocysteine  (cytoplasm)
   Evidence: PMID 12736687

14. purine-nucleoside phosphorylase (1049), EC 3.2.2.3
   Phosphate + N-Ribosylnicotinamide ⇌ H+ + Nicotinamide + alpha-D-Ribose 1-phosphate  (cytoplasm)
   Evidence: PMID 17482543

15. NAD nucleosidase, mitochondrial (906)
   H2O + Nicotinamide adenine dinucleotide ⇌ ADPribose + H+ + Nicotinamide  (mitochondrion)

16. nicotinamidase,, mitochondrial (944), EC 3.5.1.19
   H2O + Nicotinamide ⇌ Nicotinate + Ammonium  (mitochondrion)

17. NAPRTase, mitochondrial (915), EC 2.4.2.11
   H+ + Nicotinate + 5-Phospho-alpha-D-ribose 1-diphosphate ⇌ Nicotinate D-ribonucleotide + Diphosphate  (mitochondrion)

18. nicotinate-nucleotide adenylyltransferase, mitochondrial (946), EC 2.7.7.1
   ATP + H+ + Nicotinate D-ribonucleotide ⇌ Deamino-NAD+ + Diphosphate  (mitochondrion)

19. nicotinate-nucleotide diphosphorylase (carboxylating), mitochondrial (948), EC 2.4.2.19
   2 H+ + 5-Phospho-alpha-D-ribose 1-diphosphate + Quinolinate ⇌ CO2 + Nicotinate D-ribonucleotide + Diphosphate  (mitochondrion)

20. NADP phosphatase (908)
   H2O + Nicotinamide adenine dinucleotide phosphate ⇌ Nicotinamide adenine dinucleotide + Phosphate  (cytoplasm)

21. NADP phosphatase (909)
   H2O + Nicotinamide adenine dinucleotide phosphate ⇌ Nicotinamide adenine dinucleotide + Phosphate  (mitochondrion)

22. NAD synthase (nh3), nuclear (912), EC 6.3.5.1
   ATP + Deamino-NAD+ + Ammonium ⇌ AMP + H+ + Nicotinamide adenine dinucleotide + Diphosphate  (nucleus)

23. nicotinamide-nucleotide adenylyltransferase (939), EC 2.7.7.1
   ATP + H+ + NMN ⇌ Nicotinamide adenine dinucleotide + Diphosphate  (nucleus)
   Evidence: PMID 11884393

24. purine-nucleoside phosphorylase (Adenosine), mitochondrial (1101), EC 2.4.2.1
   Adenosine + Phosphate ⇌ Adenine + alpha-D-Ribose 1-phosphate  (mitochondrion)

25. purine-nucleoside phosphorylase (Guanosine), mitochondrial (1104), EC 2.4.2.1
   Guanosine + Phosphate ⇌ Guanine + alpha-D-Ribose 1-phosphate  (mitochondrion)

26. ribosylnicotinamide kinase (1145)
   ATP + N-Ribosylnicotinamide ⇌ ADP + H+ + NMN  (cytoplasm)
   Evidence: PMID 15137942

27. nicotinamide-nucleotide adenylyltransferase (938), EC 2.7.7.1
   ATP + H+ + NMN ⇌ Nicotinamide adenine dinucleotide + Diphosphate  (cytoplasm)

28. NADH kinase (1622)
   ATP + Nicotinamide adenine dinucleotide - reduced ⇌ ADP + H+ + Nicotinamide adenine dinucleotide phosphate - reduced  (cytoplasm)
   Evidence: PMID 15978040

29. NADH kinase mitochondrial (1623)
   ATP + Nicotinamide adenine dinucleotide - reduced ⇌ ADP + H+ + Nicotinamide adenine dinucleotide phosphate - reduced  (mitochondrion)
   Evidence: PMID 15978040

30. NAD kinase (1624)
   ATP + Nicotinamide adenine dinucleotide ⇌ ADP + H+ + Nicotinamide adenine dinucleotide phosphate  (cytoplasm)
   Evidence: PMID 15978040